Organism: Bos taurus
Category: Metabolic

## Description
A triglyceride (TG, triacylglycerol, TAG, or triacylglyceride) is an ester derived from glycerol and three fatty acids. Triglycerides are the main constituents of body fat in humans and other animals, as well as vegetable fat. They are also present in the blood to enable the bidirectional transference of adipose fat and blood glucose from the liver, and are a major component of human skin oils (Wikipedia). De novo biosynthesis of triglycerides is also known as the phosphatidic acid pathway, and it is mainly associated with the liver and adipose tissue. All membrane-localized enzymes are coloured dark green in the image. First, dihydroxyacetone phosphate (or glycerone phosphate) from glycolysis is used by the cytosolic enzyme glycerol-3-phosphate dehydrogenase [NAD(+)] to synthesize sn-glycerol 3-phosphate. Second, the mitochondrial outer membrane enzyme glycerol-3-phosphate acyltransferase esterifies an acyl-group to the sn-1 position of sn-glycerol 3-phosphate to form 1-acyl-sn-glycerol 3-phosphate (lysophosphatidic acid or LPA). The next three steps are localized to the endoplasmic reticulum membrane. The enzyme 1-acyl-sn-glycerol-3-phosphate acyltransferase converts LPA into phosphatidic acid (1,2-diacyl-sn-glycerol 3-phosphate) by esterifying an acyl-group to the sn-2 position of the glycerol backbone. Next, magnesium-dependent phosphatidate phosphatase catalyzes the conversion of phosphatidic acid into diacylglycerol. Last, the enzyme diacylglycerol O-acyltransferase synthesizes triacylglycerol from diacylglycerol and a fatty acyl-CoA.

## Proteins
Glycerol-3-phosphate dehydrogenase [NAD(+)], cytoplasmic (GPD1, Q5EA88); Dihydroxyacetone phosphate acyltransferase (GNPAT, A4IF87); Lipin 1 (LPIN1, E1BPE8); Diacylglycerol O-acyltransferase 1 (DGAT1, Q8MK44); 1-acyl-sn-glycerol-3-phosphate acyltransferase alpha (AGPAT1, Q95JH2)

## Metabolites
Coenzyme A; DG(i-24:0/14:0/0:0); Dihydroxyacetone phosphate; Glycerol 3-phosphate; Hydrogen Ion; Isotetracosanoyl-CoA; LPA(i-24:0/0:0); NAD; NADH; PA(i-24:0/14:0); Phosphate; Stearoyl-CoA; TG(i-24:0/14:0/18:0); Tetradecanoyl-CoA; Water

## Steps
1. NADH + Dihydroxyacetone phosphate + Hydrogen Ion => NAD + Glycerol 3-phosphate; catalysed by Glycerol-3-phosphate dehydrogenase [NAD(+)], cytoplasmic (GPD1)
2. Isotetracosanoyl-CoA + Glycerol 3-phosphate => Coenzyme A + LPA(i-24:0/0:0); catalysed by Dihydroxyacetone phosphate acyltransferase (GNPAT)
3. Transport: LPA(i-24:0/0:0) [Mitochondrial Outer Membrane] => LPA(i-24:0/0:0) [Endoplasmic Reticulum Membrane]
4. LPA(i-24:0/0:0) + Tetradecanoyl-CoA => Coenzyme A + PA(i-24:0/14:0); catalysed by 1-acyl-sn-glycerol-3-phosphate acyltransferase alpha (AGPAT1)
5. Water + PA(i-24:0/14:0) => Phosphate + DG(i-24:0/14:0/0:0); catalysed by Lipin 1 (LPIN1)
6. Stearoyl-CoA + DG(i-24:0/14:0/0:0) => Coenzyme A + TG(i-24:0/14:0/18:0); catalysed by Diacylglycerol O-acyltransferase 1 (DGAT1)

## Linked pathways
Glycolysis via Dihydroxyacetone phosphate

Pathway: De Novo Triacylglycerol Biosynthesis TG(i-24:0/14:0/18:0) (SMP0111713, PW112756)